# Degradation of aromatic compounds - Streptococcus agalactiae COH1
KEGG pathway sagt01220
Organism: Streptococcus agalactiae COH1 (Prokaryotes > Bacteria > Bacilli > Streptococcus)
Derived from the reference map by orthology, which does not show that the pathway is active here.
Class: Pathway map

Microorganisms are known to be capable of degrading diverse chemical substances including man-made chemicals in the environment that are mostly aromatic compounds. This diagram illustrates combination patterns of reaction modules for biodegradation of aromatic compounds, consisting of three main types of ring dihydroxylation modules, followed by meta- or ortho-cleavage modules, together with an optional preprocessing module for converting methyl group to carboxyl group on the aromatic ring.

Reactions:
* Catechol => 2-Hydroxymuconate semialdehyde. Catechol + Oxygen <=> 2-Hydroxymuconate semialdehyde (R00816, EC 1.13.11.2). Catalysed by catechol 2,3-dioxygenase: GBSCOH1_1881.
* 2-Hydroxymuconate <=> gamma-Oxalocrotonate (R03966, EC 5.3.2.6). Catalysed by 4-oxalocrotonate tautomerase: GBSCOH1_0985.
* Acetaldehyde => Acetyl-CoA. Acetaldehyde + CoA + NAD+ <=> Acetyl-CoA + NADH + H+ (R00228, EC 1.2.1.10). Catalysed by acetaldehyde dehydrogenase / alcohol dehydrogenase: GBSCOH1_0053.
* 4-Methylcatechol => 2-Hydroxy-5-methyl-cis,cis-muconic semialdehyde. 4-Methylcatechol + Oxygen <=> 2-Hydroxy-5-methyl-cis,cis-muconic semialdehyde (R05295, EC 1.13.11.2). Catalysed by catechol 2,3-dioxygenase: GBSCOH1_1881.
* 2-Hydroxy-5-methyl-cis,cis-muconate <=> 2-Oxo-5-methyl-cis-muconate (R05389, EC 5.3.2.6). Catalysed by 4-oxalocrotonate tautomerase: GBSCOH1_0985.
* 2-Carboxy-2,5-dihydro-5-oxofuran-2-acetate => 2-Oxo-2,3-dihydrofuran-5-acetate. 2-Carboxy-2,5-dihydro-5-oxofuran-2-acetate <=> 2-Oxo-2,3-dihydrofuran-5-acetate + CO2 (R03470, EC 4.1.1.44). Catalysed by 4-carboxymuconolactone decarboxylase: GBSCOH1_0407.
* 2,3-Dihydroxytoluene => 2-Hydroxy-6-keto-2,4-heptadienoate. 2,3-Dihydroxytoluene + Oxygen <=> 2-Hydroxy-6-keto-2,4-heptadienoate (R04089, EC 1.13.11.2). Catalysed by catechol 2,3-dioxygenase: GBSCOH1_1881.
* 3-Vinylcatechol => 2-Hydroxy-6-oxoocta-2,4,7-trienoate. 3-Vinylcatechol + Oxygen <=> 2-Hydroxy-6-oxoocta-2,4,7-trienoate (R05404, EC 1.13.11.2). Catalysed by catechol 2,3-dioxygenase: GBSCOH1_1881.
* 1-Hydroxymethylnaphthalene => 1-Naphthaldehyde. 1-Hydroxymethylnaphthalene + NAD+ <=> 1-Naphthaldehyde + NADH + H+ (R06917, EC 1.1.1.1). Catalysed by acetaldehyde dehydrogenase / alcohol dehydrogenase: GBSCOH1_0053; alcohol dehydrogenase, propanol-preferring: GBSCOH1_0054.
* (2-Naphthyl)methanol => 2-Naphthaldehyde. (2-Naphthyl)methanol + NAD+ <=> 2-Naphthaldehyde + NADH + H+ (R06927, EC 1.1.1.1). Catalysed by acetaldehyde dehydrogenase / alcohol dehydrogenase: GBSCOH1_0053; alcohol dehydrogenase, propanol-preferring: GBSCOH1_0054.
